Sphingolipid metabolism - Sinorhizobium sp. RAC02
KEGG pathway six00600
Organism: Sinorhizobium sp. RAC02 (Prokaryotes > Bacteria > Alphaproteobacteria > Sinorhizobium)
Genes are placed on KEGG's reference pathway by orthology. The organism may not use every step.
Class: Metabolism > Lipid metabolism

## Reactions
- N-Acylsphingosine => Glucosylceramide. UDP-glucose + N-Acylsphingosine <=> UDP + Glucosylceramide (R01497, EC 2.4.1.80). Catalysed by ceramide glucosyltransferase: BSY16_1050.
- Gangliotriaosylceramide-II3 sulfate => Lactosylceramide sulfate. Gangliotriaosylceramide-II3 sulfate + H2O <=> Lactosylceramide sulfate + N-Acetyl-D-galactosamine (R12963, EC 3.2.1.52). Catalysed by hexosaminidase: BSY16_4878.
- Globoside => alpha-D-Galactosyl-(1->4)-beta-D-galactosyl-(1->4)-beta-D-glucosyl-(1<->1)-ceramide. alpha-D-Galactosyl-(1->4)-beta-D-galactosyl-(1->4)-beta-D-glucosyl-(1<->1)-ceramide + N-Acetyl-D-galactosamine <=> Globoside + H2O (R04184, EC 3.2.1.52). Catalysed by hexosaminidase: BSY16_4878.
- N-Acetyl-D-galactosaminyl-(N-acetylneuraminyl)-D-galactosyl-D-glucosylceramide => GM3. N-Acetyl-D-galactosaminyl-(N-acetylneuraminyl)-D-galactosyl-D-glucosylceramide + H2O <=> GM3 + N-Acetyl-D-galactosamine (R04586, EC 3.2.1.52). Catalysed by hexosaminidase: BSY16_4878.
- GA2 => Lactosylceramide. GA2 + H2O <=> Lactosylceramide + N-Acetyl-D-galactosamine (R03492, EC 3.2.1.52). Catalysed by hexosaminidase: BSY16_4878.
